One subsystem of Model Exported from COBRA Toolbox (emilpaulitz/PCM), a genome-scale metabolic model of an organism or community that the file does not name: 7 reactions and 107 genes.

1. ATP phosphohydrolase, EC 3.6.1.5, 3.6.1.8, 3.6.1.15, 3.6.1.-, 7.1.2.2
   H2O, water + Adenosine 5-triphosphate → Adenosine 5-diphosphate + Orthophosphate + H+, proton  (chloroplast)
   Genes: ATTaz_0_1G28230 and ATTaz_0_5G64590

2. ATPase_h, EC 3.6.3.14
   Adenosine 5-diphosphate [chloroplast] + Orthophosphate [chloroplast] + 4 H+, proton [thylakoidLumen] ⇌ H2O, water [chloroplast] + Adenosine 5-triphosphate [chloroplast] + 3 H+, proton [chloroplast]
   Genes: (ATTaz_0_CG10060 or ATTaz_0_CG10120 or ATTaz_0_CG10200 or ATTaz_0_CG10260) and AtCg00130 and AtCg00140 and (ATTaz_0_CG10070 or ATTaz_0_CG10130 or ATTaz_0_CG10210 or ATTaz_0_CG10270 or ATTaz_0_CG10320) and AtCg00470 and (ATTaz_0_CG10440 or ATTaz_0_CG10500 or ATTaz_0_CG10650 or ATTaz_0_CG10750 or ATTaz_0_CG10800)
   Rhea 13065, 13066; KEGG R00086; MetaNetX MNXR153054

3. photosystem II, EC 1.10.3.9
   2 H2O, water [chloroplast] + 4 H+, proton [chloroplast] + 4 Photon [chloroplast] + 2 Plastoquinone-9 [chloroplast] → O2, oxygen [chloroplast] + 2 Plastoquinol-9 [chloroplast] + 4 H+, proton [thylakoidLumen]
   Genes: ((ATTaz_0_CG10050 or ATTaz_0_CG10110 or ATTaz_0_CG10190 or ATTaz_0_CG11200) and AtCg00070 and AtCg00080 and AtCg00220 and (ATTaz_0_CG10250 or ATTaz_0_CG10310) and ATTaz_0_CG10360 and AtCg00300 and AtCg00550 and AtCg00560 and AtCg00570 and AtCg00580 and (ATTaz_0_CG10560 or ATTaz_0_CG10700 or ATTaz_0_CG10850 or ATTaz_0_CG10990) and AtCg00690 and AtCg00700 and (ATTaz_0_CG10570 or ATTaz_0_CG10710 or ATTaz_0_CG10860 or ATTaz_0_CG11000 or ATTaz_0_CG11080) and (ATTaz_0_1G15460 or ATTaz_0_2G29860) and ATTaz_0_1G42060 and ATTaz_0_1G59500 and ATTaz_0_1G70150 and ATTaz_0_2G13910 and ATTaz_0_2G29660 and ATTaz_0_3G30370 and (ATTaz_0_3G46400 or ATTaz_0_5G64940) and ATTaz_0_4G14310) or ((ATTaz_0_CG10050 or ATTaz_0_CG10110 or ATTaz_0_CG10190 or ATTaz_0_CG11200) and AtCg00070 and AtCg00080 and AtCg00220 and (ATTaz_0_CG10250 or ATTaz_0_CG10310) and ATTaz_0_CG10360 and AtCg00300 and AtCg00550 and AtCg00560 and AtCg00570 and AtCg00580 and (ATTaz_0_CG10560 or ATTaz_0_CG10700 or ATTaz_0_CG10850 or ATTaz_0_CG10990) and AtCg00690 and AtCg00700 and (ATTaz_0_CG10570 or ATTaz_0_CG10710 or ATTaz_0_CG10860 or ATTaz_0_CG11000 or ATTaz_0_CG11080) and (ATTaz_0_1G15460 or ATTaz_0_2G29860) and ATTaz_0_1G42060 and ATTaz_0_1G59500 and ATTaz_0_1G70150 and ATTaz_0_2G13910 and ATTaz_0_2G29660 and ATTaz_0_3G30370 and (ATTaz_0_3G46400 or ATTaz_0_5G64940) and ATTaz_0_4G28460) or ((ATTaz_0_CG10050 or ATTaz_0_CG10110 or ATTaz_0_CG10190 or ATTaz_0_CG11200) and AtCg00070 and AtCg00080 and AtCg00220 and (ATTaz_0_CG10250 or ATTaz_0_CG10310) and ATTaz_0_CG10360 and AtCg00300 and AtCg00550 and AtCg00560 and AtCg00570 and AtCg00580 and (ATTaz_0_CG10560 or ATTaz_0_CG10700 or ATTaz_0_CG10850 or ATTaz_0_CG10990) and AtCg00690 and AtCg00700 and (ATTaz_0_CG10570 or ATTaz_0_CG10710 or ATTaz_0_CG10860 or ATTaz_0_CG11000 or ATTaz_0_CG11080) and (ATTaz_0_1G15460 or ATTaz_0_2G29860) and ATTaz_0_1G42060 and ATTaz_0_1G59500 and ATTaz_0_1G70150 and ATTaz_0_2G13910 and ATTaz_0_2G29660 and ATTaz_0_3G30370 and ATTaz_0_4G14310 and (ATTaz_0_3G46400 or ATTaz_0_5G64940)) or ((ATTaz_0_CG10050 or ATTaz_0_CG10110 or ATTaz_0_CG10190 or ATTaz_0_CG11200) and AtCg00070 and AtCg00080 and AtCg00220 and (ATTaz_0_CG10250 or ATTaz_0_CG10310) and ATTaz_0_CG10360 and AtCg00300 and AtCg00550 and AtCg00560 and AtCg00570 and AtCg00580 and (ATTaz_0_CG10560 or ATTaz_0_CG10700 or ATTaz_0_CG10850 or ATTaz_0_CG10990) and AtCg00690 and AtCg00700 and (ATTaz_0_CG10570 or ATTaz_0_CG10710 or ATTaz_0_CG10860 or ATTaz_0_CG11000 or ATTaz_0_CG11080) and (ATTaz_0_1G15460 or ATTaz_0_2G29860) and ATTaz_0_1G42060 and ATTaz_0_1G59500 and ATTaz_0_1G70150 and ATTaz_0_2G13910 and ATTaz_0_2G29660 and ATTaz_0_3G30370 and ATTaz_0_4G28460 and (ATTaz_0_3G46400 or ATTaz_0_5G64940))
   KEGG R09503; MetaNetX MNXR112923

4. Plastoquinol:oxidized-plastocyanin oxidoreductase, EC 7.1.1.6
   2 H+, proton [chloroplast] + 2 Oxidized plastocyanin [chloroplast] + Plastoquinol-9 [chloroplast] → 2 Reduced plastocyanin [chloroplast] + Plastoquinone-9 [chloroplast] + 4 H+, proton [thylakoidLumen]
   Genes: ATTaz_0_4G13720
   KEGG R08409

5. photosystem I, EC 1.97.1.12
   Oxidized ferredoxin + Photon + Reduced plastocyanin → Reduced ferredoxin + Oxidized plastocyanin  (chloroplast)
   Genes: (ATTaz_0_CG10380 and (ATTaz_0_CG10390 or ATTaz_0_CG10460) and AtCg00510 and AtCg00630 and AtCg01060 and (ATTaz_0_1G12020 or ATTaz_0_4G13180) and ATTaz_0_1G17140 and ATTaz_0_1G36660 and ATTaz_0_1G37610 and (ATTaz_0_1G47090 or ATTaz_0_3G25410) and ATTaz_0_1G49540 and ATTaz_0_2G20160 and ATTaz_0_2G45700 and ATTaz_0_4G19740 and ATTaz_0_5G62370) or (ATTaz_0_CG10380 and (ATTaz_0_CG10390 or ATTaz_0_CG10460) and AtCg00510 and AtCg00630 and AtCg01060 and (ATTaz_0_1G12020 or ATTaz_0_4G13180) and ATTaz_0_1G17140 and ATTaz_0_1G36660 and ATTaz_0_1G37610 and ATTaz_0_1G49540 and ATTaz_0_2G20160 and ATTaz_0_2G45700 and (ATTaz_0_1G47090 or ATTaz_0_3G25410) and ATTaz_0_4G19740 and ATTaz_0_5G62370) or (ATTaz_0_CG10380 and (ATTaz_0_CG10390 or ATTaz_0_CG10460) and AtCg00510 and AtCg00630 and AtCg01060 and (ATTaz_0_1G12020 or ATTaz_0_4G13180) and ATTaz_0_1G17140 and ATTaz_0_1G36660 and ATTaz_0_1G37610 and (ATTaz_0_1G47090 or ATTaz_0_3G25410) and ATTaz_0_1G49540 and ATTaz_0_2G45700 and ATTaz_0_4G19740 and ATTaz_0_4G35950 and ATTaz_0_5G62370) or (ATTaz_0_CG10380 and (ATTaz_0_CG10390 or ATTaz_0_CG10460) and AtCg00510 and AtCg00630 and AtCg01060 and ATTaz_0_1G17140 and ATTaz_0_1G36660 and ATTaz_0_1G37610 and (ATTaz_0_1G47090 or ATTaz_0_3G25410) and ATTaz_0_1G49540 and ATTaz_0_2G20160 and ATTaz_0_2G45700 and (ATTaz_0_1G12020 or ATTaz_0_4G13180) and ATTaz_0_4G19740 and ATTaz_0_5G62370) or (ATTaz_0_CG10380 and (ATTaz_0_CG10390 or ATTaz_0_CG10460) and AtCg00510 and AtCg00630 and AtCg01060 and (ATTaz_0_1G12020 or ATTaz_0_4G13180) and ATTaz_0_1G17140 and ATTaz_0_1G36660 and ATTaz_0_1G37610 and ATTaz_0_1G49540 and ATTaz_0_2G45700 and (ATTaz_0_1G47090 or ATTaz_0_3G25410) and ATTaz_0_4G19740 and ATTaz_0_4G35950 and ATTaz_0_5G62370) or (ATTaz_0_CG10380 and (ATTaz_0_CG10390 or ATTaz_0_CG10460) and AtCg00510 and AtCg00630 and AtCg01060 and ATTaz_0_1G17140 and ATTaz_0_1G36660 and ATTaz_0_1G37610 and ATTaz_0_1G49540 and ATTaz_0_2G20160 and ATTaz_0_2G45700 and (ATTaz_0_1G47090 or ATTaz_0_3G25410) and (ATTaz_0_1G12020 or ATTaz_0_4G13180) and ATTaz_0_4G19740 and ATTaz_0_5G62370) or (ATTaz_0_CG10380 and (ATTaz_0_CG10390 or ATTaz_0_CG10460) and AtCg00510 and AtCg00630 and AtCg01060 and ATTaz_0_1G17140 and ATTaz_0_1G36660 and ATTaz_0_1G37610 and (ATTaz_0_1G47090 or ATTaz_0_3G25410) and ATTaz_0_1G49540 and ATTaz_0_2G45700 and (ATTaz_0_1G12020 or ATTaz_0_4G13180) and ATTaz_0_4G19740 and ATTaz_0_4G35950 and ATTaz_0_5G62370) or (ATTaz_0_CG10380 and (ATTaz_0_CG10390 or ATTaz_0_CG10460) and AtCg00510 and AtCg00630 and AtCg01060 and ATTaz_0_1G17140 and ATTaz_0_1G36660 and ATTaz_0_1G37610 and ATTaz_0_1G49540 and ATTaz_0_2G45700 and (ATTaz_0_1G47090 or ATTaz_0_3G25410) and (ATTaz_0_1G12020 or ATTaz_0_4G13180) and ATTaz_0_4G19740 and ATTaz_0_4G35950 and ATTaz_0_5G62370)
   KEGG R09542; MetaNetX MNXR112961

6. Ferredoxin:NADP+ oxidoreductase, EC 1.18.1.2
   NADP+ + H+, proton + 2 Reduced ferredoxin ⇌ NADPH + 2 Oxidized ferredoxin  (chloroplast)
   Genes: ATTaz_0_1G28230 and ATTaz_0_5G64590
   KEGG R01195; MetaNetX MNXR99609

7. ferredoxin---quinone oxidoreductase (H+-translocating); NDH-1L complex; 7.1.1.10, EC 7.1.1.-
   6 H+, proton [chloroplast] + 2 Reduced ferredoxin [chloroplast] + Plastoquinone-9 [chloroplast] → 2 Oxidized ferredoxin [chloroplast] + Plastoquinol-9 [chloroplast] + 4 H+, proton [thylakoidLumen]
   Genes: ATTaz_0_1G22720 or ATTaz_0_1G24510 or ATTaz_0_1G27100 or ATTaz_0_1G62360 or ATTaz_0_1G66160 or ATTaz_0_2G38310 or ATTaz_0_3G10530 or ATTaz_0_3G25530 or ATTaz_0_4G44960 or ATTaz_0_4G46680 or ATTaz_0_5G21010 or ATTaz_0_5G42810 or ATTaz_0_5G56770 or ATTaz_0_CG10020 or ATTaz_0_CG10410 or ATTaz_0_CG10420 or ATTaz_0_CG10430 or ATTaz_0_CG10470 or ATTaz_0_CG10480 or ATTaz_0_CG10490 or ATTaz_0_CG10620 or ATTaz_0_CG10630 or ATTaz_0_CG10640 or ATTaz_0_CG10740 or ATTaz_0_CG11380 or ATTaz_0_CG11390 or ATTaz_0_CG11420 or ATTaz_0_CG11430 or ATTaz_0_CG11470 or ATTaz_0_CG11590
   Note: 10.7554/eLife.49305

Genes: ATTaz_0_1G28230, ATTaz_0_5G64590, ATTaz_0_4G13720, ATTaz_0_CG10060, ATTaz_0_CG10120, ATTaz_0_CG10200, ATTaz_0_CG10260, AtCg00130, AtCg00140, ATTaz_0_CG10070, ATTaz_0_CG10130, ATTaz_0_CG10210, ATTaz_0_CG10270, ATTaz_0_CG10320, AtCg00470, ATTaz_0_CG10440, ATTaz_0_CG10500, ATTaz_0_CG10650, ATTaz_0_CG10750, ATTaz_0_CG10800, ATTaz_0_CG10380, ATTaz_0_CG10390, ATTaz_0_CG10460, AtCg00510, AtCg00630, AtCg01060, ATTaz_0_1G12020, ATTaz_0_4G13180, ATTaz_0_1G17140, ATTaz_0_1G36660, ATTaz_0_1G37610, ATTaz_0_1G47090, ATTaz_0_3G25410, ATTaz_0_1G49540, ATTaz_0_2G20160, ATTaz_0_2G45700, ATTaz_0_4G19740, ATTaz_0_5G62370, ATTaz_0_4G35950, ATTaz_0_CG10050, ATTaz_0_CG10110, ATTaz_0_CG10190, ATTaz_0_CG11200, AtCg00070, AtCg00080, AtCg00220, ATTaz_0_CG10250, ATTaz_0_CG10310, ATTaz_0_CG10360, AtCg00300, AtCg00550, AtCg00560, AtCg00570, AtCg00580, ATTaz_0_CG10560, ATTaz_0_CG10700, ATTaz_0_CG10850, ATTaz_0_CG10990, AtCg00690, AtCg00700, ATTaz_0_CG10570, ATTaz_0_CG10710, ATTaz_0_CG10860, ATTaz_0_CG11000, ATTaz_0_CG11080, ATTaz_0_1G15460, ATTaz_0_2G29860, ATTaz_0_1G42060, ATTaz_0_1G59500, ATTaz_0_1G70150, ATTaz_0_2G13910, ATTaz_0_2G29660, ATTaz_0_3G30370, ATTaz_0_3G46400, ATTaz_0_5G64940, ATTaz_0_4G14310, ATTaz_0_4G28460, ATTaz_0_1G22720, ATTaz_0_1G24510, ATTaz_0_1G27100, ATTaz_0_1G62360, ATTaz_0_1G66160, ATTaz_0_2G38310, ATTaz_0_3G10530, ATTaz_0_3G25530, ATTaz_0_4G44960, ATTaz_0_4G46680, ATTaz_0_5G21010, ATTaz_0_5G42810, ATTaz_0_5G56770, ATTaz_0_CG10020, ATTaz_0_CG10410, ATTaz_0_CG10420, ATTaz_0_CG10430, ATTaz_0_CG10470, ATTaz_0_CG10480, ATTaz_0_CG10490, ATTaz_0_CG10620, ATTaz_0_CG10630, ATTaz_0_CG10640, ATTaz_0_CG10740, ATTaz_0_CG11380, ATTaz_0_CG11390, ATTaz_0_CG11420, ATTaz_0_CG11430, ATTaz_0_CG11470, ATTaz_0_CG11590

Subsystem: Lightreactions